lysine synthesis in an organism or community that the file does not name
Subsystem of Model Exported from COBRA Toolbox (emilpaulitz/PCM), a genome-scale metabolic model of an organism or community that the file does not name. It holds 4 reactions and 4 genes.

1. Tetrahydrodipicolinate synthase, EC 4.3.3.7
   Pyruvate + Aspartate 4-semialdehyde + 0.0201081 prot_G00634 -> H2O, water + H+, proton + (2S,4S)-4-Hydroxy-2,3,4,5-tetrahydrodipicolinate  (chloroplast)
   Genes: ATws_4_2G43960
   Rhea 34171, 34172; KEGG R10147; MetaNetX MNXR113514

2. DAP aminotransferase, EC 2.6.1.83
   H2O, water + Glutamate + H+, proton + 2,3,4,5-Tetrahydrodipicolinate + 0.614898 prot_G00997 -> alpha-Ketoglutarate, 2-Oxoglutarate + Diaminopimelate  (chloroplast)
   Genes: ATws_4_4G40950
   Rhea 23988, 23989; KEGG R07613; MetaNetX MNXR97144

3. DAP decarboxylase, EC 4.1.1.20
   H+, proton + meso-Diaminopimelate + 0.795243 prot_G00936 -> CO2, carbon dioxide + Lysine  (chloroplast)
   Genes: ATws_4_3G23480
   Rhea 15101, 15102; KEGG R00451; MetaNetX MNXR190874

4. DAP decarboxylase, EC 4.1.1.20
   H+, proton + meso-Diaminopimelate + 0.804863 prot_G01287 -> CO2, carbon dioxide + Lysine  (chloroplast)
   Genes: ATws_4_5G20020
   Rhea 15101, 15102; KEGG R00451; MetaNetX MNXR190874

Genes: ATws_4_4G40950, ATws_4_3G23480, ATws_4_5G20020, ATws_4_2G43960